One subsystem of 1305849.3 (emmamglass/Bacterial_Pathogens_GENRE_Database), a genome-scale metabolic model of Enterococcus faecium Aus0085: 5 reactions and 5 genes.
The model file names no subsystems; reactions are grouped by the subsystem or pathway that their identifiers have in BiGG, VMH, KEGG or MetaCyc, so a group may be only a fragment of its pathway.
Gene identifiers with a prefix, such as frc:KX01_1305, appear to be sequence matches in KEGG and can belong to other species.

- O-[S-(6-methoxycarbonylhexanoyl)pantetheine-4'-phosphoryl]-L-serine(1-) residue + H2O <-> 7-Hydroxy-7-oxoheptanoyl-[acyl-carrier protein] + Methanol in the cytosol. Pimelyl-[Acyl-Carrier Protein] Methyl Ester Hydrolase (EC 3.1.1.85), encoded by frc:KX01_1305.
- 7-8-Diaminononanoate + ATP + CO2 -> Dethiobiotin + ADP + Phosphate + 3 H+ in the cytosol. 7,8-Diaminononanoate:carbon-dioxide cyclo-ligase (EC 6.3.3.3), encoded by sgl:SG1466.
- S-Adenosyl-L-methionine + Malonyl-CoA <-> Malonyl-CoA methyl ester + S-Adenosyl-homocysteine in the cytosol. S-Adenosyl-L-Methionine:Malonyl-Coa O-Methyltransferase (EC 2.1.1.197), encoded by vha:VIBHAR_01809.
- BIOT + ATP -> Biotinyl-5-AMP + PPi in the cytosol. Biotin:CoA ligase (AMP-forming) (EC 6.2.1.11, 6.3.4.10, 6.3.4.11), encoded by efc:EFAU004_02836 or wci:WS105_0555.
- Apo-[carboxylase] + Biotinyl-5-AMP <-> AMP + 2 H+ + Holo-[carboxylase] in the cytosol. Biotinyl-5'-AMP:apo-[carboxylase] ligase (AMP-forming) (EC 6.3.4.10, 6.3.4.11, 6.3.4.15), encoded by efc:EFAU004_02836 or wci:WS105_0555.

Genes: frc:KX01_1305, sgl:SG1466, vha:VIBHAR_01809, efc:EFAU004_02836, wci:WS105_0555

Subsystem: Biotin metabolism